Th2_Cell_SpecificModel (HelikarLab/COMO): N-glycan synthesis
Organism: Homo sapiens
12 reactions and 2 genes.

- Farnesyl Diphosphate + Isopentenyl Diphosphate → Diphosphate + Trans,Trans,Cis-Geranylgeranyl Diphosphate in the cytoplasm. Farnesyltranstransferase (Trans, Trans, Cis-Geranylgeranyl Diphosphate-Generating) (EC 6.3.2.17), no gene assigned. EC 2.5.1.- NCD
- 17.6 Isopentenyl Diphosphate + Trans,Trans,Cis-Geranylgeranyl Diphosphate → 0.1 Dehydrodolichol Diphosphate, Human Liver Homolog + 17.6 Diphosphate in the cytoplasm. Geranylgeranyltransferase (Liver), no gene assigned.
- 0.1 Dehydrodolichol Diphosphate, Human Liver Homolog + Water → 0.1 Dehydrodolichol Phosphate, Human Liver Homolog + Proton + Orthophosphate in the cytoplasm. Dehydrodolichol Diphosphate Phosphatase (Liver), no gene assigned.
- 0.1 Dehydrodolichol Phosphate, Human Liver Homolog + Water → 0.1 Dehydrodolichol, Human Liver Homolog + Orthophosphate in the cytoplasm. Dehydrodolichol Phosphate Phosphatase (Liver), no gene assigned.
- 0.1 Dehydrodolichol, Human Liver Homolog + Proton + Nicotinamide Adenine Dinucleotide Phosphate - Reduced → 0.1 Dolichol, Human Liver Homolog + Nicotinamide Adenine Dinucleotide Phosphate in the cytoplasm. Dehydrodolichol Reductase (Liver), no gene assigned.
- 0.1 Dolichol, Human Liver Homolog [endoplasmic_reticulum] ⇌ 0.1 Dolichol, Human Liver Homolog [cytoplasm]. Dolichol Diffusion, Human (Liver), no gene assigned.
- Cytidine-5'-Triphosphate + 0.1 Dolichol, Human Liver Homolog → Cytidine-5'-DIphosphate + 0.1 Dolichyl Phosphate + Proton in the cytoplasm. Dolichol Kinase, Human (Liver) (EC 2.7.1.108), no gene assigned.
- 0.1 Dolichyl Phosphate + Uridine-5'-Diphosphate-Glucose → 0.1 Dolichyl Beta-D-Glucosyl Phosphate, Human Liver Homolog + Uridine Diphosphate in the cytoplasm. UDPglucose:Dolichyl-Phosphate Beta-D-Glucosyltransferase (Liver) (EC 2.4.1.117), encoded by ALG5.
- 0.1 Dolichyl Beta-D-Glucosyl Phosphate, Human Liver Homolog [cytoplasm] → 0.1 Dolichyl Beta-D-Glucosyl Phosphate, Human Liver Homolog [endoplasmic_reticulum]. Dolichyl Beta-D-Glucosyl Phosphate Flippase (Liver), no gene assigned.
- 0.1 Dolichyl Beta-D-Glucosyl Phosphate, Human Liver Homolog + Water → 0.1 Dolichyl Phosphate + D-Glucose + Proton in the endoplasmic_reticulum. Dolichyl-Beta-D-Glucosyl-Phosphate Dolichylphosphohydrolase (Liver) (EC 3.1.4.48), no gene assigned.
- 0.1 Dolichyl Phosphate + Water → 0.1 Dolichol, Human Liver Homolog + Orthophosphate in the endoplasmic_reticulum. Dolichyl-Phosphate-Glucose-Glycolipid Alpha-Glucosyltransferase (Liver), encoded by ALG10. EC 2.4.1.- NCD
- 0.1 Dolichyl Phosphate [endoplasmic_reticulum] → 0.1 Dolichyl Phosphate [cytoplasm]. Dolichyl-Phosphate-Mannose-Glycolipid Alpha-Mannosyltransferase (Liver), no gene assigned.